Path2Models BMID000000141915: Streptomycin biosynthesis
Organism: Lactobacillus plantarum (strain JDM1)
7 reactions and 11 genes.
The model assigns no subsystems; reactions are grouped by the KEGG pathway of their KEGG reaction, so a group may be only a fragment of its pathway. Arrows are two-way because the pipeline did not curate directions.

reaction | equation | compartment | EC | gene rule | PMID
ATP:D-glucose 6-phosphotransferase | H(+) + beta-D-glucose 6-phosphate(2-) + ADP <=> ATP + D-glucopyranose | intracellular | 2.7.1.1, 2.7.1.2 | JDM1_1318 | -
1D-myo-Inositol 3-phosphate phosphohydrolase | H2O + 1D-myo-inositol 3-phosphate(2-) <=> myo-inositol + phosphate | intracellular | 3.1.3.25 | JDM1_1799 | -
dTDP-6-deoxy-L-talose:NADP+ 4-oxidoreductase | H(+) + dTDP-4-dehydro-6-deoxy-L-mannose(2-) + NADPH <=> NADP(+) + dTDP-6-deoxy-beta-L-mannose | intracellular | 1.1.1.133, 1.1.1.134 | JDM1_1035 or MetaCyc_GHFY_1056_MONOMER | -
dTDP-4-dehydro-6-deoxy-D-glucose 3,5-epimerase | dTDP-4-dehydro-6-deoxy-L-mannose(2-) <=> dTDP-4-dehydro-6-deoxy-alpha-D-glucose | intracellular | 5.1.3.13 | JDM1_1033 or MetaCyc_GHFY_1054_MONOMER | -
dTDPglucose 4,6-hydro-lyase | H2O + dTDP-4-dehydro-6-deoxy-alpha-D-glucose <=> dTDP-alpha-D-glucose | intracellular | 4.2.1.46 | JDM1_1034 or MetaCyc_GHFY_1055_MONOMER | -
dTTP:alpha-D-glucose-1-phosphate thymidylyltransferase | H(+) + diphosphate(3-) + dTDP-alpha-D-glucose <=> H(+) + dTTP(3-) + alpha-D-glucose 1-phosphate(2-) | intracellular | 2.7.7.24, 2.7.7.33 | JDM1_1032 or MetaCyc_GHFY_1053_MONOMER | -
alpha-D-Glucose 1-phosphate 1,6-phosphomutase | beta-D-glucose 6-phosphate(2-) <=> alpha-D-glucose 1-phosphate(2-) | intracellular | 5.4.2.2, 5.4.2.5 | JDM1_0633 | -